Pentose phosphate pathway in an organism or community that the file does not name
Subsystem of BF_BR (itsamit/BovineGut), a genome-scale metabolic model of an organism or community that the file does not name. It holds 23 reactions and 33 genes.
The model file names no subsystems; reactions are grouped by the subsystem or pathway that their identifiers have in BiGG, VMH, KEGG or MetaCyc, so a group may be only a fragment of its pathway.

reaction | equation | compartment | EC | gene rule | PMID
rxn00772_c0br: ATP:D-ribose 5-phosphotransferase | ATP + D-Ribose ⇌ ribose-5-phosphate + ADP + H+ | c0br | 2.7.1.15 | fig|6666666.1104739.peg.1462 | -
rxn00770_c0br: ATP D ribose 5 phosphate diphosphotransferase | ATP + ribose-5-phosphate ⇌ AMP + H+ + PRPP | c0br | 2.7.6.1 | fig|6666666.1104739.peg.1463 or fig|6666666.1104739.peg.342 | -
rxn01200_c0br: Sedoheptulose 7 phosphate D glyceraldehyde 3 phosphate glycolaldehyde transferase | Glyceraldehyde3-phosphate + Sedoheptulose7-phosphate ⇌ ribose-5-phosphate + D-Xylulose5-phosphate | c0br | 2.2.1.1 | fig|6666666.1104739.peg.396 | -
rxn01116_c0br: D-Ribulose-5-phosphate 3-epimerase | D-Ribulose5-phosphate ⇌ D-Xylulose5-phosphate | c0br | 5.1.3.1 | fig|6666666.1104739.peg.274 or fig|6666666.1104739.peg.1929 | -
rxn01187_c0br: D Xylulose 5 phosphate D glyceraldehyde 3 phosphate lyase adding phosphate acetyl phosphate forming | Phosphate + D-Xylulose5-phosphate → H2O + Glyceraldehyde3-phosphate + Acetylphosphate | c0br | 4.1.2.22, 4.1.2.9 | fig|6666666.1104739.peg.157 | -
rxn01333_c0br: sedoheptulose 7 phosphate D glyceraldehyde 3 phosphate glyceronetransferase | Sedoheptulose7-phosphate + Glyceraldehyde3-phosphate ⇌ D-fructose-6-phosphate + D-Erythrose4-phosphate | c0br | 2.2.1.2 | fig|6666666.1104739.peg.395 | -
rxn08647_c0br: ATP R glycerate 2 phosphotransferase | ATP + Glycerate ⇌ ADP + H+ + 2-Phospho-D-glycerate | c0br | 2.7.1.-, 2.7.1.165, 2.7.1.31 | fig|6666666.1104739.peg.9 | -
rxn01987_c0br: Deoxyribokinase | deoxyribose-5-phosphate + ADP + H+ ⇌ Thyminose + ATP | c0br | 2.7.1.15 | fig|6666666.1104739.peg.1462 | -
rxn01975_c0br: beta-D-Glucose-6-phosphate:NADP+ 1-oxoreductase | NADP + beta-D-Glucose 6-phosphate ⇌ NADPH + H+ + 6-phospho-D-glucono-1-5-lactone | c0br | 1.1.1.49 | fig|6666666.1104739.peg.96 | -
rxn01476_c0br: 6-Phospho-D-glucono-1,5-lactone lactonohydrolase | 6-phospho-D-glucono-1-5-lactone + H2O → H+ + 6-Phospho-D-gluconate | c0br | 3.1.1.31 | fig|6666666.1104739.peg.94 | -
rxn01115_c0br: 6-Phospho-D-gluconate:NADP+ 2-oxidoreductase (decarboxylating) | NADP + 6-Phospho-D-gluconate → NADPH + CO2 + D-Ribulose5-phosphate | c0br | 1.1.1.351, 1.1.1.44 | fig|6666666.1104739.peg.93 | -
rxn03884_c0bf: 2 dehydro 3 deoxy D gluconate 6 phosphate D glyceraldehyde 3 phosphate lyase | 2-Keto-3-deoxy-6-phosphogluconate ⇌ Pyruvate + Glyceraldehyde3-phosphate | c0bf | 4.1.2.-, 4.1.2.14 | (fig|6666666.1032887.peg.2508) and (fig|6666666.1032887.peg.2508) | -
rxn00784_c0bf: 2 deoxy D ribose 5 phosphate acetaldehyde lyase D glyceraldehyde 3 phosphate forming | deoxyribose-5-phosphate ⇌ Acetaldehyde + Glyceraldehyde3-phosphate | c0bf | 4.1.2.4 | fig|6666666.1032887.peg.3763 | -
rxn01200_c0bf: Sedoheptulose 7 phosphate D glyceraldehyde 3 phosphate glycolaldehyde transferase | Glyceraldehyde3-phosphate + Sedoheptulose7-phosphate ⇌ ribose-5-phosphate + D-Xylulose5-phosphate | c0bf | 2.2.1.1 | fig|6666666.1032887.peg.893 or fig|6666666.1032887.peg.1855 or fig|6666666.1032887.peg.1856 or fig|6666666.1032887.peg.894 | -
rxn00772_c0bf: ATP:D-ribose 5-phosphotransferase | ATP + D-Ribose ⇌ ADP + H+ + ribose-5-phosphate | c0bf | 2.7.1.15 | fig|6666666.1032887.peg.419 | -
rxn00770_c0bf: ATP D ribose 5 phosphate diphosphotransferase | ATP + ribose-5-phosphate ⇌ AMP + H+ + PRPP | c0bf | 2.7.6.1 | fig|6666666.1032887.peg.1412 or fig|6666666.1032887.peg.571 or fig|6666666.1032887.peg.1997 | -
rxn00778_c0bf: D-Ribose 1,5-phosphomutase | Ribose 1-phosphate ⇌ ribose-5-phosphate | c0bf | 5.4.2.2, 5.4.2.7 | fig|6666666.1032887.peg.650 | -
rxn01116_c0bf: D-Ribulose-5-phosphate 3-epimerase | D-Ribulose5-phosphate ⇌ D-Xylulose5-phosphate | c0bf | 5.1.3.1 | fig|6666666.1032887.peg.871 or fig|6666666.1032887.peg.1839 or fig|6666666.1032887.peg.1851 or fig|6666666.1032887.peg.4033 or fig|6666666.1032887.peg.2780 | -
rxn01187_c0bf: D Xylulose 5 phosphate D glyceraldehyde 3 phosphate lyase adding phosphate acetyl phosphate forming | Phosphate + D-Xylulose5-phosphate → H2O + Glyceraldehyde3-phosphate + Acetylphosphate | c0bf | 4.1.2.22, 4.1.2.9 | fig|6666666.1032887.peg.1996 | -
rxn08647_c0bf: ATP R glycerate 2 phosphotransferase | ATP + Glycerate ⇌ ADP + H+ + 2-Phospho-D-glycerate | c0bf | 2.7.1.-, 2.7.1.165, 2.7.1.31 | fig|6666666.1032887.peg.1300 or fig|6666666.1032887.peg.1490 | -
rxn01476_c0bf: 6-Phospho-D-glucono-1,5-lactone lactonohydrolase | 6-phospho-D-glucono-1-5-lactone + H2O → 6-Phospho-D-gluconate + H+ | c0bf | 3.1.1.31 | fig|6666666.1032887.peg.42 | -
rxn01275_c0bf: ATP:D-Gluconate 6-phosphotransferase | GLCN + ATP ⇌ ADP + H+ + 6-Phospho-D-gluconate | c0bf | 2.7.1.12 | fig|6666666.1032887.peg.1032 or fig|6666666.1032887.peg.1032 | -
rxn01987_c0bf: Deoxyribokinase | ADP + H+ + deoxyribose-5-phosphate ⇌ ATP + Thyminose | c0bf | 2.7.1.15 | fig|6666666.1032887.peg.419 | -